Folate Metabolism in an organism or community that the file does not name
Subsystem of 17_03182016 (cdanielmachado/kefir_paper), a genome-scale metabolic model of an organism or community that the file does not name. It holds 8 reactions and 6 genes.
The model file names no subsystems; reactions are grouped by the subsystem or pathway that their identifiers have in BiGG, VMH, KEGG or MetaCyc, so a group may be only a fragment of its pathway.

1. Folate reductase, EC 1.5.1.3
   Folate + NADPH + H+ → 7,8-Dihydrofolate + NADP+  (cytosol)
   Genes: PROKKA_00741

2. Formate-tetrahydrofolate ligase, EC 6.3.4.3
   ATP + Formate + 5,6,7,8-Tetrahydrofolate → 10-Formyltetrahydrofolate + ADP + Phosphate  (cytosol)
   Genes: PROKKA_00999

3. Methenyltetrahydrofolate cyclohydrolase, EC 1.5.1.15, 3.5.4.9
   H2O + 5,10-Methenyltetrahydrofolate ⇌ 10-Formyltetrahydrofolate + H+  (cytosol)
   Genes: PROKKA_01748

4. Glycolaldehyde dehydrogenase, EC 1.2.1.21
   Glycolaldehyde + H2O + NAD+ → Glycolate + 2 H+ + NADH  (cytosol)

5. 2-amino-4-hydroxy-6-hydroxymethyldihydropteridine diphosphokinase
   2 Amino 4 hydroxy 6 hydroxymethyl 7 8 dihydropteridine + ATP → 2 Amino 4 hydroxy 6 hydroxymethyl 7 8 dihydropteridine diphosphate + AMP + H+  (cytosol)
   Genes: PROKKA_00736

6. Dihydropteroate synthase, EC 2.5.1.15
   2 Amino 4 hydroxy 6 hydroxymethyl 7 8 dihydropteridine diphosphate + 4-Aminobenzoate → Dihydropteroate + Diphosphate  (cytosol)
   Genes: PROKKA_00735

7. Methylenetetrahydrofolate dehydrogenase (NADP), EC 1.5.1.5
   5,10-Methylenetetrahydrofolate + NADP+ ⇌ 5,10-Methenyltetrahydrofolate + NADPH  (cytosol)
   Genes: PROKKA_01748

8. 5 10 methylenetetrahydrofolatereductase  NADPH, EC 1.5.1.20
   2 H+ + 5,10-Methylenetetrahydrofolate + NADPH → 5-Methyltetrahydrofolate + NADP+  (cytosol)
   Genes: PROKKA_01181